A KEGG organism pathway
Organism: Achromobacter sp. PD1 (Prokaryotes > Bacteria > Betaproteobacteria > Achromobacter)
Projected from a reference pathway through KEGG orthologs, so not all of it need apply to this organism.
Only part of this genome's gene assignments is listed here.

Reactions
- L-Tyrosine <=> 3-(4-Hydroxyphenyl)pyruvate. L-Tyrosine + 2-Oxoglutarate <=> 3-(4-Hydroxyphenyl)pyruvate + L-Glutamate (R00734, EC 2.6.1.9). Catalysed by histidinol-phosphate aminotransferase: hisC (ACM1PE_04375), hisC (ACM1PE_06370), hisC (ACM1PE_24690), hisC (ACM1PE_28080).

This pathway is Novobiocin biosynthesis - Achromobacter sp. PD1.
KEGG pathway acpd00401
Class: Metabolism > Biosynthesis of other secondary metabolites
